Model Exported from COBRA Toolbox (hongzhonglu/yeast_GEM_multi_omics_analysis): tRNA metabolism
Organism: Saccharomyces cerevisiae S288C
22 reactions and 24 genes.

1. alanyl-tRNA synthetase
   ATP + L-alanine + tRNA(Ala) -> Ala-tRNA(Ala) + AMP + diphosphate  (cytoplasm)
   Genes: ALA1

2. arginyl-tRNA synthetase
   ATP + L-arginine + tRNA(Arg) -> AMP + Arg-tRNA(Arg) + diphosphate  (cytoplasm)
   Genes: YDR341C

3. Asparaginyl-tRNA synthetase
   ATP + L-asparagine + tRNA(Asn) -> AMP + Asn-tRNA(Asn) + diphosphate  (cytoplasm)
   Genes: DED81

4. Aspartyl-tRNA synthetase
   ATP + L-aspartate + tRNA(Asp) -> AMP + Asp-tRNA(Asp) + diphosphate  (cytoplasm)
   Genes: DPS1

5. cysteinyl-tRNA synthetase
   ATP + L-cysteine + tRNA(Cys) -> AMP + Cys-tRNA(Cys) + diphosphate  (cytoplasm)
   Genes: CRS1

6. glutaminyl-tRNA synthetase
   ATP + L-glutamine + tRNA(Gln) -> AMP + diphosphate + Gln-tRNA(Gln)  (cytoplasm)
   Genes: GLN4

7. glutamyl-tRNA synthetase
   ATP + L-glutamate + tRNA(Glu) -> AMP + diphosphate + Glu-tRNA(Glu)  (cytoplasm)
   Genes: GUS1

8. glycyl-tRNA synthetase
   ATP + L-glycine + tRNA(Gly) -> AMP + diphosphate + Gly-tRNA(Gly)  (cytoplasm)
   Genes: GRS1 or GRS2

9. histidyl-tRNA synthetase
   ATP + L-histidine + tRNA(His) -> AMP + diphosphate + His-tRNA(His)  (cytoplasm)
   Genes: HTS1

10. histidyl-tRNA synthetase
   ATP + L-histidine + tRNA(His) -> AMP + diphosphate + His-tRNA(His)  (cytoplasm)
   Genes: HTS1

11. isoleucyl-tRNA synthetase
   ATP + L-isoleucine + tRNA(Ile) -> AMP + diphosphate + Ile-tRNA(Ile)  (cytoplasm)
   Genes: ILS1

12. leucyl-tRNA synthetase
   ATP + L-leucine + tRNA(Leu) -> AMP + diphosphate + Leu-tRNA(Leu)  (cytoplasm)
   Genes: CDC60

13. lysyl-tRNA synthetase
   ATP + L-lysine + tRNA(Lys) -> AMP + diphosphate + Lys-tRNA(Lys)  (cytoplasm)
   Genes: KRS1

14. methionyl-tRNA formyltransferase
   10-formyl-THF + Met-tRNA(Met) -> fMet-tRNA(fMet) + H+ + THF  (cytoplasm)
   Genes: FMT1
   Note: alternative MetaNetX ID MNXR124973 (PR #220)

15. methionyl-tRNA synthetase
   ATP + L-methionine + tRNA(Met) -> AMP + diphosphate + Met-tRNA(Met)  (cytoplasm)
   Genes: MES1

16. phenylalanyl-tRNA synthetase
   ATP + L-phenylalanine + tRNA(Phe) -> AMP + diphosphate + Phe-tRNA(Phe)  (cytoplasm)
   Genes: FRS2 and FRS1

17. prolyl-tRNA synthetase
   ATP + L-proline + tRNA(Pro) -> AMP + diphosphate + Pro-tRNA(Pro)  (cytoplasm)
   Genes: YHR020W
   Note: model.S(601,719) curated (PR #222)

18. seryl-tRNA synthetase
   ATP + L-serine + tRNA(Ser) -> AMP + diphosphate + Ser-tRNA(Ser)  (cytoplasm)
   Genes: SES1 or DIA4

19. threonyl-tRNA synthetase
   ATP + L-threonine + tRNA(Thr) -> AMP + diphosphate + Thr-tRNA(Thr)  (cytoplasm)
   Genes: THS1

20. tryptophanyl-tRNA synthetase
   ATP + L-tryptophan + tRNA(Trp) -> AMP + diphosphate + Trp-tRNA(Trp)  (cytoplasm)
   Genes: WRS1

21. tyrosyl-tRNA synthetase
   ATP + L-tyrosine + tRNA(Tyr) -> AMP + diphosphate + Tyr-tRNA(Tyr)  (cytoplasm)
   Genes: TYS1

22. valyl-tRNA synthetase
   ATP + L-valine + tRNA(Val) -> AMP + diphosphate + Val-tRNA(Val)  (cytoplasm)
   Genes: VAS1